# Microbial metabolism in diverse environments - Arthrobacter sp. 'calajunan' LS16 (part 2 of 2)
KEGG pathway arl01120
Organism: Arthrobacter sp. 'calajunan' LS16 (Prokaryotes > Bacteria > Actinomycetota > Arthrobacter)
Derived from the reference map by orthology, which does not show that the pathway is active here.
Only part of this genome's gene assignments is listed here.

Further reactions
- Porphobilinogen <=> Hydroxymethylbilane. 4 Porphobilinogen + H2O <=> Hydroxymethylbilane + 4 Ammonia (R00084, EC 2.5.1.61). Catalysed by hydroxymethylbilane synthase: AFL94_11285.
- Hydroxymethylbilane <=> Uroporphyrinogen III. Hydroxymethylbilane <=> Uroporphyrinogen III + H2O (R03165, EC 4.2.1.75). Catalysed by uroporphyrinogen-III synthase: AFL94_11280, AFL94_14765.
- Uroporphyrinogen III <=> Precorrin 2. 2 S-Adenosyl-L-methionine + Uroporphyrinogen III <=> 2 S-Adenosyl-L-homocysteine + Precorrin 2 (R03194, EC 2.1.1.107). Catalysed by uroporphyrin-III C-methyltransferase: AFL94_14760.
- Isocitrate <=> Glyoxylate. Isocitrate <=> Succinate + Glyoxylate (R00479, EC 4.1.3.1). Catalysed by isocitrate/methylisocitrate lyase: AFL94_01655.
- 3-Phospho-D-glycerate <=> 3-Phosphonooxypyruvate. 3-Phospho-D-glycerate + NAD+ <=> 3-Phosphonooxypyruvate + NADH + H+ (R01513, EC 1.1.1.95). Catalysed by D-3-phosphoglycerate dehydrogenase / 2-oxoglutarate reductase: AFL94_07140.
- D-Fructose 6-phosphate <=> D-Fructose 1,6-bisphosphate. Diphosphate + D-Fructose 6-phosphate <=> Orthophosphate + D-Fructose 1,6-bisphosphate (R00764, EC 2.7.1.90). Catalysed by ATP-dependent phosphofructokinase / diphosphate-dependent phosphofructokinase: AFL94_12230.
- D-Ribose 5-phosphate <=> 5-Phospho-alpha-D-ribose 1-diphosphate. ATP + D-Ribose 5-phosphate <=> AMP + 5-Phospho-alpha-D-ribose 1-diphosphate (R01049, EC 2.7.6.1). Catalysed by ribose-phosphate pyrophosphokinase: AFL94_03805.
- L-Serine <=> O-Acetyl-L-serine. L-Serine + Acetyl-CoA <=> O-Acetyl-L-serine + CoA (R00586, EC 2.3.1.30). Catalysed by serine O-acetyltransferase: AFL94_07690.
- Hydrogen sulfide + O-Acetyl-L-serine <=> Acetate + L-Cysteine. O-Acetyl-L-serine + Hydrogen sulfide <=> L-Cysteine + Acetate (R00897, EC 2.5.1.47). Catalysed by cysteine synthase: AFL94_07685, AFL94_09365.
- L-Serine <=> 5,10-Methylenetetrahydromethanopterin. L-Serine + 5,6,7,8-Tetrahydromethanopterin <=> 5,10-Methylenetetrahydromethanopterin + Glycine + H2O (R09099, EC 2.1.2.1). Catalysed by glycine hydroxymethyltransferase: AFL94_13470.
- 2-Phospho-D-glycerate <=> 3-Phospho-D-glycerate (R01518, EC 5.4.2.11). Catalysed by 2,3-bisphosphoglycerate-dependent phosphoglycerate mutase: AFL94_02415.
- alpha-D-Glucose 6-phosphate <=> beta-D-Fructose 6-phosphate (R02740, EC 5.3.1.9). Catalysed by glucose-6-phosphate isomerase: AFL94_09970.
- Maleylpyruvate <=> 3-Fumarylpyruvate (R03868, EC 5.2.1.4). Catalysed by maleylpyruvate isomerase: AFL94_05435.
- 3-Fumarylpyruvate <=> Fumarate + Pyruvate. 3-Fumarylpyruvate + H2O <=> Fumarate + Pyruvate (R01085, EC 3.7.1.5). Catalysed by acylpyruvate hydrolase: AFL94_05020, AFL94_14340.
- Phenol <=> Catechol. Phenol + Oxygen + NADPH + H+ <=> Catechol + NADP+ + H2O (R00815, EC 1.14.13.7). Catalysed by phenol 2-monooxygenase (NADPH): AFL94_05640, AFL94_15085.
- 3,4-Dihydroxybenzoate <=> 3-Carboxy-cis,cis-muconate. 3,4-Dihydroxybenzoate + Oxygen <=> 3-Carboxy-cis,cis-muconate (R01631, EC 1.13.11.3). Catalysed by protocatechuate 3,4-dioxygenase, alpha subunit: AFL94_01970; protocatechuate 3,4-dioxygenase, beta subunit: AFL94_01975.
- 4-Hydroxybenzoate <=> 3,4-Dihydroxybenzoate. 4-Hydroxybenzoate + Oxygen + NADPH + H+ <=> 3,4-Dihydroxybenzoate + NADP+ + H2O (R01298, EC 1.14.13.2). Catalysed by p-hydroxybenzoate 3-monooxygenase: AFL94_01980.
- 2,3-Dihydroxytoluene <=> 2-Hydroxy-6-keto-2,4-heptadienoate. 2,3-Dihydroxytoluene + Oxygen <=> 2-Hydroxy-6-keto-2,4-heptadienoate (R04089, EC 1.13.11.2). Catalysed by catechol 2,3-dioxygenase: AFL94_07490.
- 3-Cresol <=> 2,3-Dihydroxytoluene. 3-Cresol + Oxygen + NADPH + H+ <=> 2,3-Dihydroxytoluene + NADP+ + H2O (R03566, EC 1.14.13.7). Catalysed by phenol 2-monooxygenase (NADPH): AFL94_05640, AFL94_15085.
- 4-Cresol <=> 4-Hydroxybenzaldehyde. 4-Cresol + 4 Oxidized azurin + H2O <=> 4-Hydroxybenzaldehyde + 4 Reduced azurin + 4 H+ (R02675, EC 1.17.9.1). Catalysed by 4-cresol dehydrogenase (hydroxylating) flavoprotein subunit: AFL94_17620.
- D-Gluconic acid <=> 6-Phospho-D-gluconate. ATP + D-Gluconic acid <=> ADP + 6-Phospho-D-gluconate (R01737, EC 2.7.1.12). Catalysed by gluconokinase: AFL94_07755.
- L-Aspartate 4-semialdehyde <=> (2S,4S)-4-Hydroxy-2,3,4,5-tetrahydrodipicolinate. L-Aspartate 4-semialdehyde + Pyruvate <=> (2S,4S)-4-Hydroxy-2,3,4,5-tetrahydrodipicolinate + H2O (R10147, EC 4.3.3.7). Catalysed by 4-hydroxy-tetrahydrodipicolinate synthase: AFL94_05150, AFL94_16250.
- L-2,4-Diaminobutanoate <=> 1,3-Diaminopropane. L-2,4-Diaminobutanoate <=> 1,3-Diaminopropane + CO2 (R07650, EC 4.1.1.86). Catalysed by L-2,4-diaminobutyrate decarboxylase: AFL94_04425.
- 2-Oxohept-3-enedioate <=> 2,4-Dihydroxyhept-2-enedioate. 2-Oxohept-3-enedioate + H2O <=> 2,4-Dihydroxyhept-2-enedioate (R04132, EC 4.2.1.-). Catalysed by 2-oxo-hept-3-ene-1,7-dioate hydratase: AFL94_02955.
- 3-Oxopimeloyl-CoA <=> Glutaryl-CoA. 3-Oxopimeloyl-CoA + CoA <=> Glutaryl-CoA + Acetyl-CoA (R05586, EC 2.3.1.16). Catalysed by acetyl-CoA acyltransferase: AFL94_10500.
- Xanthine <=> Urate. Xanthine + NAD+ + H2O <=> Urate + NADH + H+ (R02103, EC 1.17.1.4). Catalysed by xanthine dehydrogenase small subunit: AFL94_14795; xanthine dehydrogenase large subunit: AFL94_14790.
- Urate <=> 5-Hydroxyisourate. Urate + Oxygen + H2O <=> 5-Hydroxyisourate + Hydrogen peroxide (R02106, EC 1.7.3.3). Catalysed by urate oxidase: AFL94_16680.
- 5-Hydroxyisourate <=> 5-Hydroxy-2-oxo-4-ureido-2,5-dihydro-1H-imidazole-5-carboxylate. 5-Hydroxyisourate + H2O <=> 5-Hydroxy-2-oxo-4-ureido-2,5-dihydro-1H-imidazole-5-carboxylate (R06601, EC 3.5.2.17). Catalysed by 5-hydroxyisourate hydrolase: AFL94_16675.
- 5-Hydroxy-2-oxo-4-ureido-2,5-dihydro-1H-imidazole-5-carboxylate <=> (S)-Allantoin. 5-Hydroxy-2-oxo-4-ureido-2,5-dihydro-1H-imidazole-5-carboxylate <=> (S)-Allantoin + CO2 (R06604, EC 4.1.1.97). Catalysed by 2-oxo-4-hydroxy-4-carboxy-5-ureidoimidazoline decarboxylase: AFL94_16670.
- (S)-Allantoin <=> Allantoate. (S)-Allantoin + H2O <=> Allantoate (R02425, EC 3.5.2.5). Catalysed by allantoinase: AFL94_15935.
- Ammonia <=> L-Glutamine. ATP + L-Glutamate + Ammonia <=> ADP + Orthophosphate + L-Glutamine (R00253, EC 6.3.1.2). Catalysed by glutamine synthetase: AFL94_10780, AFL94_10805.
- (S)-Ureidoglycine <=> (S)-Ureidoglycolate. (S)-Ureidoglycine + H2O <=> (S)-Ureidoglycolate + Ammonia (R05554, EC 3.5.3.26). Catalysed by (S)-ureidoglycine aminohydrolase: AFL94_16955.
- (S)-Allantoin <=> (R)(-)-Allantoin (R03925, EC 5.1.99.3). Catalysed by allantoin racemase: AFL94_15960.
- 1,3,7-Trimethyluric acid <=> 3,6,8-Trimethylallantoin. 1,3,7-Trimethyluric acid + Oxygen + 2 H2O <=> 3,6,8-Trimethylallantoin + CO2 + Hydrogen peroxide (R07981, EC 1.7.3.3). Catalysed by urate oxidase: AFL94_16680.
- Acrylic acid <=> Propenoyl-CoA. Acetyl-CoA + Acrylic acid <=> Acetate + Propenoyl-CoA (R05509, EC 2.8.3.12). Catalysed by glutaconate CoA-transferase, subunit A: AFL94_16375.
- Acrylic acid <=> Acrylamide. Acrylic acid + Ammonia <=> Acrylamide + H2O (R05551, EC 3.5.1.4). Catalysed by amidase: AFL94_00300.
- O-Succinyl-L-homoserine + Hydrogen sulfide <=> L-Homocysteine + Succinate (R01288, EC 2.5.1.48). Catalysed by cystathionine gamma-synthase: AFL94_02405, AFL94_03210, AFL94_12365.
- 3-Oxoadipate <=> 3-Oxoadipyl-CoA. Succinyl-CoA + 3-Oxoadipate <=> Succinate + 3-Oxoadipyl-CoA (R02990, EC 2.8.3.6). Catalysed by 3-oxoadipate CoA-transferase, alpha subunit: AFL94_02005; 3-oxoadipate CoA-transferase, beta subunit: AFL94_02010.
- Anthranilate <=> Anthraniloyl-CoA. ATP + Anthranilate + CoA <=> AMP + Diphosphate + Anthraniloyl-CoA (R00982, EC 6.2.1.32). Catalysed by 2-aminobenzoate-CoA ligase: AFL94_05005.
- Anthraniloyl-CoA <=> 2-Amino-5-oxocyclohex-1-enecarbonyl-CoA. Anthraniloyl-CoA + Oxygen + 2 NADH + 2 H+ <=> 2-Amino-5-oxocyclohex-1-enecarbonyl-CoA + H2O + 2 NAD+ (R03998, EC 1.14.13.40). Catalysed by anthraniloyl-CoA monooxygenase: AFL94_05000.
- Anthraniloyl-CoA <=> 2-Amino-5-oxocyclohex-1-enecarbonyl-CoA. Anthraniloyl-CoA + Oxygen + 2 NADPH + 2 H+ <=> 2-Amino-5-oxocyclohex-1-enecarbonyl-CoA + H2O + 2 NADP+ (R03999, EC 1.14.13.40). Catalysed by anthraniloyl-CoA monooxygenase: AFL94_05000.
- Thiosulfate <=> Sulfite. Thiosulfate + Cyanide ion <=> Sulfite + Thiocyanate (R01931, EC 2.8.1.1). Catalysed by thiosulfate/3-mercaptopyruvate sulfurtransferase: AFL94_05890, AFL94_10450.
- D-Glucose 1-phosphate <=> UDP-glucose. UTP + D-Glucose 1-phosphate <=> Diphosphate + UDP-glucose (R00289, EC 2.7.7.9). Catalysed by UTP--glucose-1-phosphate uridylyltransferase: AFL94_07345.
- UDP-glucose <=> UDP-glucuronate. UDP-glucose + H2O + 2 NAD+ <=> UDP-glucuronate + 2 NADH + 2 H+ (R00286, EC 1.1.1.22). Catalysed by UDPglucose 6-dehydrogenase: AFL94_11925.
- O-Phospho-L-serine <=> L-Serine. O-Phospho-L-serine + H2O <=> L-Serine + Orthophosphate (R00582, EC 3.1.3.3). Catalysed by phosphoserine phosphatase: AFL94_08015.
- Ethanol <=> Acetaldehyde. Ethanol + NAD+ <=> Acetaldehyde + NADH + H+ (R00754, EC 1.1.1.1). Catalysed by alcohol dehydrogenase, propanol-preferring: AFL94_00675.
- D-Fructose 1-phosphate <=> Glycerone phosphate. D-Fructose 1-phosphate <=> Glycerone phosphate + D-Glyceraldehyde (R02568, EC 4.1.2.13). Catalysed by fructose-bisphosphate aldolase, class II: AFL94_01015, AFL94_04240.
- beta-D-Glucose <=> beta-D-Glucose 6-phosphate. ATP + beta-D-Glucose <=> ADP + beta-D-Glucose 6-phosphate (R01600, EC 2.7.1.2). Catalysed by glucokinase: AFL94_04230, AFL94_16245, AFL94_16760.
- beta-D-Glucose <=> beta-D-Glucose 6-phosphate. Polyphosphate + beta-D-Glucose <=> Polyphosphate + beta-D-Glucose 6-phosphate (R02187, EC 2.7.1.63). Catalysed by polyphosphate glucokinase: AFL94_13895.
- alpha-D-Glucose <=> alpha-D-Glucose 6-phosphate. ATP + alpha-D-Glucose <=> ADP + alpha-D-Glucose 6-phosphate (R01786, EC 2.7.1.2). Catalysed by glucokinase: AFL94_04230, AFL94_16245, AFL94_16760.
- alpha-D-Glucose <=> alpha-D-Glucose 6-phosphate. Polyphosphate + alpha-D-Glucose <=> Polyphosphate + alpha-D-Glucose 6-phosphate (R02189, EC 2.7.1.63). Catalysed by polyphosphate glucokinase: AFL94_13895.
- D-Glucose 1-phosphate <=> alpha-D-Glucose 6-phosphate (R00959, EC 5.4.2.2). Catalysed by phosphoglucomutase: AFL94_00275.
- Butanal <=> Butanoyl-CoA. Butanal + CoA + NAD+ <=> Butanoyl-CoA + NADH + H+ (R01172, EC 1.2.1.10). Catalysed by acetaldehyde dehydrogenase: AFL94_16315.
- myo-Inositol <=> 2,4,6/3,5-Pentahydroxycyclohexanone. myo-Inositol + NAD+ <=> 2,4,6/3,5-Pentahydroxycyclohexanone + NADH + H+ (R01183, EC 1.1.1.18). Catalysed by myo-inositol 2-dehydrogenase / D-chiro-inositol 1-dehydrogenase: AFL94_16805, AFL94_16835, AFL94_16900.
- 2,4,6/3,5-Pentahydroxycyclohexanone <=> 3D-3,5/4-Trihydroxycyclohexane-1,2-dione. 2,4,6/3,5-Pentahydroxycyclohexanone <=> 3D-3,5/4-Trihydroxycyclohexane-1,2-dione + H2O (R02782, EC 4.2.1.44). Catalysed by inosose dehydratase: AFL94_16800, AFL94_16885.
- 3D-3,5/4-Trihydroxycyclohexane-1,2-dione <=> 5-Deoxy-D-glucuronate. 3D-3,5/4-Trihydroxycyclohexane-1,2-dione + H2O <=> 5-Deoxy-D-glucuronate (R08603, EC 3.7.1.22). Catalysed by 3D-(3,5/4)-trihydroxycyclohexane-1,2-dione acylhydrolase (decyclizing): AFL94_16790.
- 5-Deoxy-D-glucuronate <=> 2-Deoxy-5-keto-D-gluconic acid (R08503, EC 5.3.1.30). Catalysed by 5-deoxy-glucuronate isomerase: AFL94_16845.
- 2-Deoxy-5-keto-D-gluconic acid <=> 2-Deoxy-5-keto-D-gluconic acid 6-phosphate. 2-Deoxy-5-keto-D-gluconic acid + ATP <=> 2-Deoxy-5-keto-D-gluconic acid 6-phosphate + ADP (R05661, EC 2.7.1.92). Catalysed by 5-dehydro-2-deoxygluconokinase: AFL94_16780.
- Cholesterol <=> Cholest-4-en-3-one. Cholesterol + Oxygen <=> Cholest-4-en-3-one + Hydrogen peroxide (R01459, EC 1.1.3.6). Catalysed by cholesterol oxidase: AFL94_10560.
- L-Homoserine <=> O-Phospho-L-homoserine. ATP + L-Homoserine <=> ADP + O-Phospho-L-homoserine (R01771, EC 2.7.1.39). Catalysed by homoserine kinase: AFL94_05945.
- O-Phospho-L-homoserine <=> L-Threonine. O-Phospho-L-homoserine + H2O <=> L-Threonine + Orthophosphate (R01466, EC 4.2.3.1). Catalysed by threonine synthase: AFL94_05940.
- L-Threonine <=> Glycine. L-Threonine <=> Glycine + Acetaldehyde (R00751, EC 4.1.2.48). Catalysed by threonine aldolase: AFL94_10485.
- L-Homoserine <=> L-Aspartate 4-semialdehyde. L-Homoserine + NAD+ <=> L-Aspartate 4-semialdehyde + NADH + H+ (R01773, EC 1.1.1.3). Catalysed by homoserine dehydrogenase: AFL94_05935.
- L-Homoserine <=> L-Aspartate 4-semialdehyde. L-Homoserine + NADP+ <=> L-Aspartate 4-semialdehyde + NADPH + H+ (R01775, EC 1.1.1.3). Catalysed by homoserine dehydrogenase: AFL94_05935.
- L-Homoserine <=> O-Succinyl-L-homoserine. Succinyl-CoA + L-Homoserine <=> CoA + O-Succinyl-L-homoserine (R01777, EC 2.3.1.46). Catalysed by homoserine O-acetyltransferase/O-succinyltransferase: AFL94_04300.
- Androstenedione <=> Androsta-1,4-diene-3,17-dione. Androstenedione + Acceptor <=> Androsta-1,4-diene-3,17-dione + Reduced acceptor (R09884, EC 1.3.99.4). Catalysed by 3-oxosteroid 1-dehydrogenase: AFL94_05105, AFL94_16925, AFL94_17005.
- Androsta-1,4-diene-3,17-dione <=> 9alpha-Hydroxyandrosta-1,4-diene-3,17-dione. Androsta-1,4-diene-3,17-dione + 2 Reduced ferredoxin + 2 H+ + Oxygen <=> 9alpha-Hydroxyandrosta-1,4-diene-3,17-dione + 2 Oxidized ferredoxin + H2O (R09860, EC 1.14.15.30). Catalysed by 3-ketosteroid 9alpha-monooxygenase subunit A: AFL94_17000, AFL94_17140; 3-ketosteroid 9alpha-monooxygenase subunit B: AFL94_16990.
- 3-Hydroxy-9,10-secoandrosta-1,3,5(10)-triene-9,17-dione <=> 3,4-Dihydroxy-9,10-secoandrosta-1,3,5(10)-triene-9,17-dione. 3-Hydroxy-9,10-secoandrosta-1,3,5(10)-triene-9,17-dione + Reduced FMN + Oxygen <=> 3,4-Dihydroxy-9,10-secoandrosta-1,3,5(10)-triene-9,17-dione + FMN + H2O (R09819, EC 1.14.14.12). Catalysed by 3-hydroxy-9,10-secoandrosta-1,3,5(10)-triene-9,17-dione monooxygenase: AFL94_16980.
- 3,4-Dihydroxy-9,10-secoandrosta-1,3,5(10)-triene-9,17-dione <=> 3-Hydroxy-5,9,17-trioxo-4,5:9,10-disecoandrosta-1(10),2-dien-4-oate. 3,4-Dihydroxy-9,10-secoandrosta-1,3,5(10)-triene-9,17-dione + Oxygen <=> 3-Hydroxy-5,9,17-trioxo-4,5:9,10-disecoandrosta-1(10),2-dien-4-oate (R04597, EC 1.13.11.25). Catalysed by 3,4-dihydroxy-9,10-secoandrosta-1,3,5(10)-triene-9,17-dione 4,5-dioxygenase: AFL94_16970.
- 3-[(3aS,4S,7aS)-7a-Methyl-1,5-dioxo-octahydro-1H-inden-4-yl]propanoate <=> 3-[(3aS,4S,7aS)-7a-Methyl-1,5-dioxo-octahydro-1H-inden-4-yl]propanoyl-CoA. ATP + 3-[(3aS,4S,7aS)-7a-Methyl-1,5-dioxo-octahydro-1H-inden-4-yl]propanoate + CoA <=> AMP + Diphosphate + 3-[(3aS,4S,7aS)-7a-Methyl-1,5-dioxo-octahydro-1H-inden-4-yl]propanoyl-CoA (R10769, EC 6.2.1.41). Catalysed by HIP---CoA ligase: AFL94_17015.
- 2-Dehydro-3-deoxy-L-rhamnonate <=> 2,4-Diketo-3-deoxy-L-fuconate. 2-Dehydro-3-deoxy-L-rhamnonate + NAD+ <=> 2,4-Diketo-3-deoxy-L-fuconate + NADH + H+ (R11339, EC 1.1.1.401). Catalysed by 2-dehydro-3-deoxy-L-rhamnonate dehydrogenase (NAD+): AFL94_05110.
- N-Succinyl-LL-2,6-diaminoheptanedioate <=> LL-2,6-Diaminoheptanedioate. N-Succinyl-LL-2,6-diaminoheptanedioate + H2O <=> Succinate + LL-2,6-Diaminoheptanedioate (R02734, EC 3.5.1.18). Catalysed by succinyl-diaminopimelate desuccinylase: AFL94_11415.
- LL-2,6-Diaminoheptanedioate <=> meso-2,6-Diaminoheptanedioate (R02735, EC 5.1.1.7). Catalysed by diaminopimelate epimerase: AFL94_05240.
- meso-2,6-Diaminoheptanedioate <=> L-Lysine. meso-2,6-Diaminoheptanedioate <=> L-Lysine + CO2 (R00451, EC 4.1.1.20). Catalysed by diaminopimelate decarboxylase: AFL94_05930.
- D-Fructose <=> D-Fructose 1-phosphate. Protein N(pi)-phospho-L-histidine + D-Fructose <=> Protein histidine + D-Fructose 1-phosphate (R03232, EC 2.7.1.202). Catalysed by fructose PTS system EIIBC or EIIC component: AFL94_01240.
- 2-Carboxy-2,5-dihydro-5-oxofuran-2-acetate <=> 3-Carboxy-cis,cis-muconate (R03307, EC 5.5.1.2). Catalysed by 3-carboxy-cis,cis-muconate cycloisomerase: AFL94_01965.
- 2-Carboxy-2,5-dihydro-5-oxofuran-2-acetate <=> 2-Oxo-2,3-dihydrofuran-5-acetate. 2-Carboxy-2,5-dihydro-5-oxofuran-2-acetate <=> 2-Oxo-2,3-dihydrofuran-5-acetate + CO2 (R03470, EC 4.1.1.44). Catalysed by 4-carboxymuconolactone decarboxylase: AFL94_01955.
- D-Allose 6-phosphate <=> D-Allulose 6-phosphate (R09030, EC 5.3.1.6). Catalysed by ribose 5-phosphate isomerase B: AFL94_09795.
- 7-Methyl-3-oxo-6-octenoyl-CoA <=> 5-Methylhex-4-enoyl-CoA + Acetyl-CoA. 7-Methyl-3-oxo-6-octenoyl-CoA + CoA <=> 5-Methylhex-4-enoyl-CoA + Acetyl-CoA (R08091, EC 2.3.1.16). Catalysed by acetyl-CoA acyltransferase: AFL94_10500.
- 5-Methyl-3-oxo-4-hexenoyl-CoA <=> 3-Methylcrotonyl-CoA. 5-Methyl-3-oxo-4-hexenoyl-CoA + CoA <=> 3-Methylcrotonyl-CoA + Acetyl-CoA (R08095, EC 2.3.1.16). Catalysed by acetyl-CoA acyltransferase: AFL94_10500.
- O-Phospho-L-serine <=> 3-Phosphonooxypyruvate. O-Phospho-L-serine + 2-Oxoglutarate <=> 3-Phosphonooxypyruvate + L-Glutamate (R04173, EC 2.6.1.52). Catalysed by phosphoserine aminotransferase: AFL94_02665.
- 2,3,4,5-Tetrahydrodipicolinate <=> (2S,4S)-4-Hydroxy-2,3,4,5-tetrahydrodipicolinate. 2,3,4,5-Tetrahydrodipicolinate + NAD+ + H2O <=> (2S,4S)-4-Hydroxy-2,3,4,5-tetrahydrodipicolinate + NADH + H+ (R04198, EC 1.17.1.8). Catalysed by 4-hydroxy-tetrahydrodipicolinate reductase: AFL94_05135.
- 2,3,4,5-Tetrahydrodipicolinate <=> (2S,4S)-4-Hydroxy-2,3,4,5-tetrahydrodipicolinate. 2,3,4,5-Tetrahydrodipicolinate + NADP+ + H2O <=> (2S,4S)-4-Hydroxy-2,3,4,5-tetrahydrodipicolinate + NADPH + H+ (R04199, EC 1.17.1.8). Catalysed by 4-hydroxy-tetrahydrodipicolinate reductase: AFL94_05135.
- Protoanemonin <=> cis-Acetylacrylate. Protoanemonin + H2O <=> cis-Acetylacrylate (R05510, EC 3.1.1.45). Catalysed by carboxymethylenebutenolidase: AFL94_00180.
- 2,3,4,5-Tetrahydrodipicolinate <=> N-Succinyl-2-L-amino-6-oxoheptanedioate. Succinyl-CoA + 2,3,4,5-Tetrahydrodipicolinate + H2O <=> CoA + N-Succinyl-2-L-amino-6-oxoheptanedioate (R04365, EC 2.3.1.117). Catalysed by 2,3,4,5-tetrahydropyridine-2,6-dicarboxylate N-succinyltransferase: AFL94_11420.
- N-Succinyl-LL-2,6-diaminoheptanedioate <=> N-Succinyl-2-L-amino-6-oxoheptanedioate. N-Succinyl-LL-2,6-diaminoheptanedioate + 2-Oxoglutarate <=> N-Succinyl-2-L-amino-6-oxoheptanedioate + L-Glutamate (R04475, EC 2.6.1.17). Catalysed by acetylornithine/N-succinyldiaminopimelate aminotransferase: argD (AFL94_05410); N-succinyldiaminopimelate aminotransferase: AFL94_07335.
- cis-4-Carboxymethylenebut-2-en-4-olide <=> 2-Maleylacetate. cis-4-Carboxymethylenebut-2-en-4-olide + H2O <=> 2-Maleylacetate (R03893, EC 3.1.1.45). Catalysed by carboxymethylenebutenolidase: AFL94_00180.
- 3-Sulfocatechol <=> 2-Hydroxymuconate. 3-Sulfocatechol + Oxygen + H2O <=> 2-Hydroxymuconate + Sulfite (R07795, EC 1.13.11.2). Catalysed by catechol 2,3-dioxygenase: AFL94_07490.
- Chloroacetaldehyde <=> Chloroacetic acid. Chloroacetaldehyde + NAD+ + H2O <=> Chloroacetic acid + NADH + H+ (R05286, EC 1.2.1.3). Catalysed by aldehyde dehydrogenase (NAD+): AFL94_00265, AFL94_15395, AFL94_15830.
- trans-3-Chloro-2-propene-1-ol <=> trans-3-Chloroallyl aldehyde. trans-3-Chloro-2-propene-1-ol + NAD+ <=> trans-3-Chloroallyl aldehyde + NADH + H+ (R05233, EC 1.1.1.1). Catalysed by alcohol dehydrogenase, propanol-preferring: AFL94_00675.
- trans-3-Chloroallyl aldehyde <=> trans-3-Chloroacrylic acid. trans-3-Chloroallyl aldehyde + H2O <=> trans-3-Chloroacrylic acid + 2 H+ (R05237, EC 1.2.1.3). Catalysed by aldehyde dehydrogenase (NAD+): AFL94_00265, AFL94_15395, AFL94_15830.
- cis-3-Chloro-2-propene-1-ol <=> cis-3-Chloroallyl aldehyde. cis-3-Chloro-2-propene-1-ol + NAD+ <=> cis-3-Chloroallyl aldehyde + NADH + H+ (R05234, EC 1.1.1.1). Catalysed by alcohol dehydrogenase, propanol-preferring: AFL94_00675.
- cis-3-Chloroallyl aldehyde <=> cis-3-Chloroacrylic acid. cis-3-Chloroallyl aldehyde + H2O <=> cis-3-Chloroacrylic acid + 2 H+ (R05238, EC 1.2.1.3). Catalysed by aldehyde dehydrogenase (NAD+): AFL94_00265, AFL94_15395, AFL94_15830.
- 3-Vinylcatechol <=> 2-Hydroxy-6-oxoocta-2,4,7-trienoate. 3-Vinylcatechol + Oxygen <=> 2-Hydroxy-6-oxoocta-2,4,7-trienoate (R05404, EC 1.13.11.2). Catalysed by catechol 2,3-dioxygenase: AFL94_07490.
- Benzoylacetyl-CoA <=> Benzoyl-CoA. Benzoylacetyl-CoA + CoA <=> Benzoyl-CoA + Acetyl-CoA (R05506, EC 2.3.1.16). Catalysed by acetyl-CoA acyltransferase: AFL94_10500.
- 3-(3-Hydroxyphenyl)propanoic acid <=> 3-(2,3-Dihydroxyphenyl)propanoate. 3-(3-Hydroxyphenyl)propanoic acid + Oxygen + NADH + H+ <=> 3-(2,3-Dihydroxyphenyl)propanoate + H2O + NAD+ (R06786, EC 1.14.13.127). Catalysed by 3-(3-hydroxy-phenyl)propionate hydroxylase: AFL94_17525.
- Phenylpropanoate <=> cis-3-(Carboxy-ethyl)-3,5-cyclo-hexadiene-1,2-diol. Phenylpropanoate + Oxygen + NADH + H+ <=> cis-3-(Carboxy-ethyl)-3,5-cyclo-hexadiene-1,2-diol + NAD+ (R06782, EC 1.14.12.19). Catalysed by 3-phenylpropionate/trans-cinnamate dioxygenase ferredoxin reductase component: AFL94_13935, AFL94_14240, AFL94_15820.
- 4-Chlorocatechol <=> 5-Chloro-2-hydroxymuconic semialdehyde. 4-Chlorocatechol + Oxygen <=> 5-Chloro-2-hydroxymuconic semialdehyde (R05406, EC 1.13.11.2). Catalysed by catechol 2,3-dioxygenase: AFL94_07490.
- cis-2-Chloro-4-carboxymethylenebut-2-en-1,4-olide <=> 2-Chloromaleylacetate. cis-2-Chloro-4-carboxymethylenebut-2-en-1,4-olide + H2O <=> 2-Chloromaleylacetate (R05511, EC 3.1.1.45). Catalysed by carboxymethylenebutenolidase: AFL94_00180.
- trans-4-Carboxymethylenebut-2-en-4-olide <=> 2-Maleylacetate. trans-4-Carboxymethylenebut-2-en-4-olide + H2O <=> 2-Maleylacetate (R06838, EC 3.1.1.45). Catalysed by carboxymethylenebutenolidase: AFL94_00180.
- Trimethylamine N-oxide <=> Trimethylamine. Trimethylamine + NADPH + H+ + Oxygen <=> Trimethylamine N-oxide + NADP+ + H2O (R05623, EC 1.14.13.148). Catalysed by trimethylamine monooxygenase: AFL94_13965.
- 2,5-Dichloro-carboxymethylenebut-2-en-4-olide <=> 2,5-Dichloro-4-oxohex-2-enedioate. 2,5-Dichloro-carboxymethylenebut-2-en-4-olide + H2O <=> 2,5-Dichloro-4-oxohex-2-enedioate (R06835, EC 3.1.1.45). Catalysed by carboxymethylenebutenolidase: AFL94_00180.
- 1-Hydroxymethylnaphthalene <=> 1-Naphthaldehyde. 1-Hydroxymethylnaphthalene + NAD+ <=> 1-Naphthaldehyde + NADH + H+ (R06917, EC 1.1.1.1). Catalysed by alcohol dehydrogenase, propanol-preferring: AFL94_00675.
- (2-Naphthyl)methanol <=> 2-Naphthaldehyde. (2-Naphthyl)methanol + NAD+ <=> 2-Naphthaldehyde + NADH + H+ (R06927, EC 1.1.1.1). Catalysed by alcohol dehydrogenase, propanol-preferring: AFL94_00675.
- 2-Phenylacetamide <=> Phenylacetic acid. 2-Phenylacetamide + H2O <=> Phenylacetic acid + Ammonia (R02540, EC 3.5.1.4). Catalysed by amidase: AFL94_00300.
- Benzamide <=> Benzoate. Benzamide + H2O <=> Benzoate + Ammonia (R05590, EC 3.5.1.4). Catalysed by amidase: AFL94_00300.
- 5-Fluoromuconolactone <=> 2-Maleylacetate. 5-Fluoromuconolactone + H2O <=> 2-Maleylacetate + Hydrofluoric acid (R08120, EC 3.1.1.45). Catalysed by carboxymethylenebutenolidase: AFL94_00180.
- 4-Fluoromuconolactone <=> 2-Maleylacetate. 4-Fluoromuconolactone + H2O <=> 2-Maleylacetate + Hydrofluoric acid (R08121, EC 3.1.1.45). Catalysed by carboxymethylenebutenolidase: AFL94_00180.
- 2,3,5-Trichlorodienelactone <=> 2,3,5-Trichloromaleylacetate. 2,3,5-Trichlorodienelactone + H2O <=> 2,3,5-Trichloromaleylacetate (R09136, EC 3.1.1.45). Catalysed by carboxymethylenebutenolidase: AFL94_00180.
- 3-Chloro-2-methyldienelactone <=> 3-Chloro-2-methylmaleylacetate. 3-Chloro-2-methyldienelactone + H2O <=> 3-Chloro-2-methylmaleylacetate (R09220, EC 3.1.1.45). Catalysed by carboxymethylenebutenolidase: AFL94_00180.
- 2-Chloro-5-methyl-cis-dienelactone <=> 2-Chloro-5-methylmaleylacetate. 2-Chloro-5-methyl-cis-dienelactone + H2O <=> 2-Chloro-5-methylmaleylacetate (R09222, EC 3.1.1.45). Catalysed by carboxymethylenebutenolidase: AFL94_00180.
- 1D-chiro-Inositol <=> 1-Keto-D-chiro-inositol. 1D-chiro-Inositol + NAD+ <=> 1-Keto-D-chiro-inositol + NADH + H+ (R09951, EC 1.1.1.369). Catalysed by myo-inositol 2-dehydrogenase / D-chiro-inositol 1-dehydrogenase: AFL94_16805, AFL94_16835, AFL94_16900.
- 5alpha-Androstane-3,17-dione <=> Androstenedione. 5alpha-Androstane-3,17-dione + Acceptor <=> Androstenedione + Reduced acceptor (R01834, EC 1.3.99.5). Catalysed by 3-oxo-5alpha-steroid 4-dehydrogenase: AFL94_08135.
- Methanesulfonic acid <=> Sulfite. Methanesulfonic acid + Reduced FMN + Oxygen <=> FMN + Sulfite + H2O + Formaldehyde (R10206, EC 1.14.14.34, 1.14.14.5). Catalysed by FMN reductase: AFL94_02950.
- 2,4-Dimethylphenol <=> 4-Hydroxy-3-methylbenzaldehyde. 2,4-Dimethylphenol + 4 Oxidized azurin + H2O <=> 4-Hydroxy-3-methylbenzaldehyde + 4 Reduced azurin + 4 H+ (R11194, EC 1.17.9.1). Catalysed by 4-cresol dehydrogenase (hydroxylating) flavoprotein subunit: AFL94_17620.
- 3,24-Dioxocholest-4-en-26-oyl-CoA <=> 3-Oxochol-4-en-24-oyl-CoA. 3,24-Dioxocholest-4-en-26-oyl-CoA + CoA <=> 3-Oxochol-4-en-24-oyl-CoA + Propanoyl-CoA (R13467, EC 2.3.1.16). Catalysed by acetyl-CoA acyltransferase: AFL94_10500.
- 3,22-Dioxochol-4-en-24-oyl-CoA <=> 3-Oxopregnene-20-carboxyl-CoA. 3,22-Dioxochol-4-en-24-oyl-CoA + CoA <=> 3-Oxopregnene-20-carboxyl-CoA + Acetyl-CoA (R13471, EC 2.3.1.16). Catalysed by acetyl-CoA acyltransferase: AFL94_10500.
- 3-[(3aS,4S,5R,7aS)-5-Hydroxy-7a-methyl-1-oxooctahydro-1H-inden-4-yl]-3-oxopropanoyl-CoA <=> (3aS,4S,5R,7aS)-5-Hydroxy-7a-methyl-1-oxooctahydro-1H-indene-4-carboxyl-CoA + Acetyl-CoA. 3-[(3aS,4S,5R,7aS)-5-Hydroxy-7a-methyl-1-oxooctahydro-1H-inden-4-yl]-3-oxopropanoyl-CoA + CoA <=> (3aS,4S,5R,7aS)-5-Hydroxy-7a-methyl-1-oxooctahydro-1H-indene-4-carboxyl-CoA + Acetyl-CoA (R13479, EC 2.3.1.16). Catalysed by acetyl-CoA acyltransferase: AFL94_10500.
- 9-Carboxy-6-methyl-3,7-dioxononanoyl-CoA <=> 7-Carboxy-4-methyl-5-oxoheptanoyl-CoA. 9-Carboxy-6-methyl-3,7-dioxononanoyl-CoA + CoA <=> 7-Carboxy-4-methyl-5-oxoheptanoyl-CoA + Acetyl-CoA (R13483, EC 2.3.1.16). Catalysed by acetyl-CoA acyltransferase: AFL94_10500.

Other genes on the map
- AFL94_16365: short-chain dehydrogenase [K28225; EC 1.1.-.-]
- AFL94_16425: enoyl-CoA hydratase [K28232; EC 4.2.1.-]

Modules complete in this genome
- Pentose phosphate pathway (Pentose phosphate cycle) (M00004)
- Pentose phosphate pathway, oxidative phase, glucose-6P => ribulose-5P (M00006)
- Pentose phosphate pathway, non-oxidative phase, fructose-6P => ribose-5P (M00007)
- Dissimilatory nitrate reduction, nitrate => ammonia (M00530)
- Methylcitrate cycle (M00982)
